L-methionine biosynthesis I in an organism or community that the file does not name
Subsystem of Mada106 (Talon-Jost/SynCom), a genome-scale metabolic model of an organism or community that the file does not name. It holds 20 reactions and 7 genes.

1. Succinyl-CoA:L-homoserine O-succinyltransferase, EC 2.3.1.46
   Succinyl-CoA + L-Homoserine → CoA + O-Succinyl-L-homoserine  (cytosol)
   Genes: gnl_DSMZ_unitig_0_quiver_consensus_1167859_1168977

2. O-Succinyl-L-homoserine succinate-lyase (adding cysteine), EC 2.5.1.48
   H+ + Succinate + Cystathionine ⇌ L-Cysteine + O-Succinyl-L-homoserine  (cytosol)
   Genes: gnl_DSMZ_unitig_0_quiver_consensus_1877737_1876727 or gnl_DSMZ_unitig_0_quiver_consensus_2509817_2508687

3. L-Cysteine hydrogen-sulfide-lyase (deaminating; pyruvate-forming), EC 4.4.1.1, 4.2.1.15
   H2O + L-Cysteine → H+ + Pyruvate + NH3 + H2S  (cytosol)
   Genes: gnl_DSMZ_unitig_0_quiver_consensus_1153011_1154315 or gnl_DSMZ_unitig_0_quiver_consensus_1877737_1876727 or gnl_DSMZ_unitig_0_quiver_consensus_2509802_2508678 or gnl_DSMZ_unitig_0_quiver_consensus_958988_957942

4. L-Cystine L-Cysteine-lyase (deaminating), EC 4.4.1.1, 4.2.1.15
   H2O + L-Cystine ⇌ Pyruvate + NH3 + Thiocysteine  (cytosol)
   Genes: gnl_DSMZ_unitig_0_quiver_consensus_1153011_1154315 or gnl_DSMZ_unitig_0_quiver_consensus_1877737_1876727 or gnl_DSMZ_unitig_0_quiver_consensus_2509802_2508678 or gnl_DSMZ_unitig_0_quiver_consensus_958988_957942

5. O4-succinyl-L-homoserine:hydrogen sulfide S-(3-amino-3-carboxypropyl)transferase, EC 2.5.1.48
   H2S + O-Succinyl-L-homoserine ⇌ Succinate + Homocysteine  (cytosol)
   Genes: gnl_DSMZ_unitig_0_quiver_consensus_1877737_1876727 or gnl_DSMZ_unitig_0_quiver_consensus_2509817_2508687

6. O4-succinyl-L-homoserine:L-selenocysteine Se-(3-amino-3-carboxypropyl)transferase, EC 2.5.1.48
   Selenocysteine + O-Succinylhomoserine ⇌ H+ + Succinate + Selenocystathionine  (cytosol)
   Genes: gnl_DSMZ_unitig_0_quiver_consensus_1877737_1876727 or gnl_DSMZ_unitig_0_quiver_consensus_2509817_2508687

7. O-Succinyl-L-homoserine succinate-lyase (adding cysteine), EC 2.5.1.48
   L-Cysteine + O-Succinyl-L-homoserine ⇌ H+ + Succinate + (2R)-2-azaniumyl-4-{[(2R)-2-azaniumyl-2-carboxylatoethyl]sulfanyl}butanoate  (cytosol)
   Genes: gnl_DSMZ_unitig_0_quiver_consensus_1877737_1876727 or gnl_DSMZ_unitig_0_quiver_consensus_2509817_2508687

8. L-cystathionine L-homocysteine-lyase (deaminating; pyruvate-forming), EC 4.4.1.13, 4.4.1.6, 4.4.1.8
   H2O + (2R)-2-azaniumyl-4-{[(2R)-2-azaniumyl-2-carboxylatoethyl]sulfanyl}butanoate → Pyruvate + NH3 + Homocysteine  (cytosol)
   Genes: gnl_DSMZ_unitig_0_quiver_consensus_1153011_1154315 or gnl_DSMZ_unitig_0_quiver_consensus_1877737_1876727 or gnl_DSMZ_unitig_0_quiver_consensus_2509802_2508678 or gnl_DSMZ_unitig_0_quiver_consensus_958988_957942

9. 5-Methyltetrahydrofolate:L-homocysteine S-methyltransferase, EC 2.1.1.13
   Homocysteine + 5-Methyltetrahydrofolate → L-Methionine + Tetrahydrofolate  (cytosol)
   Genes: gnl_DSMZ_unitig_0_quiver_consensus_1622455_1626033

10. 5-Methyltetrahydropteroyltri-L-glutamate:L-homocysteine S-methyltransferase, EC 2.1.1.14
   Homocysteine + 5-Methyltetrahydropteroyltri-L-glutamate → L-Methionine + Tetrahydropteroyltri-L-glutamate  (cytosol)

11. 5-methyltetrahydropteroyltri-L-glutamate:L-selenohomocysteine Se-methyltransferase, EC 2.1.1.13
   5-Methyltetrahydropteroyltri-L-glutamate + Selenohomocysteine ⇌ Tetrahydropteroyltri-L-glutamate + Selenomethionine  (cytosol)
   Genes: gnl_DSMZ_unitig_0_quiver_consensus_1622455_1626033

12. Selenocystathionine L-homocysteine-lyase (deaminating), EC 4.4.1.13, 4.4.1.6, 4.4.1.8
   H2O + Selenocystathionine → Pyruvate + NH3 + Selenohomocysteine  (cytosol)
   Genes: gnl_DSMZ_unitig_0_quiver_consensus_1153011_1154315 or gnl_DSMZ_unitig_0_quiver_consensus_1877737_1876727 or gnl_DSMZ_unitig_0_quiver_consensus_2509802_2508678 or gnl_DSMZ_unitig_0_quiver_consensus_958988_957942

13. O-Acetylhomoserine succinate-lyase (adding cysteine), EC 2.5.1.48
   Selenocysteine + O-Acetylhomoserine ⇌ H+ + Acetate + Selenocystathionine  (cytosol)
   Genes: gnl_DSMZ_unitig_0_quiver_consensus_1877737_1876727 or gnl_DSMZ_unitig_0_quiver_consensus_2509817_2508687

14. O-Acetyl-L-homoserine succinate-lyase (adding cysteine), EC 2.5.1.48
   O-Acetyl-L-homoserine + L-Cysteine ⇌ H+ + Acetate + Cystathionine  (cytosol)
   Genes: gnl_DSMZ_unitig_0_quiver_consensus_1877737_1876727 or gnl_DSMZ_unitig_0_quiver_consensus_2509817_2508687

15. Cystathionine L-homocysteine-lyase (deaminating), EC 4.4.1.13, 4.4.1.6, 4.4.1.8
   H2O + Cystathionine → Pyruvate + NH3 + Homocysteine  (cytosol)
   Genes: gnl_DSMZ_unitig_0_quiver_consensus_1153011_1154315 or gnl_DSMZ_unitig_0_quiver_consensus_1877737_1876727 or gnl_DSMZ_unitig_0_quiver_consensus_2509802_2508678 or gnl_DSMZ_unitig_0_quiver_consensus_958988_957942

16. O-phosphorylhomoserine:selenocysteine Se-(3-amino-3-carboxypropyl)transferase, EC 2.5.1.48
   Selenocysteine + O-Phosphorylhomoserine ⇌ Phosphate + H+ + Selenocystathionine  (cytosol)
   Genes: gnl_DSMZ_unitig_0_quiver_consensus_1877737_1876727 or gnl_DSMZ_unitig_0_quiver_consensus_2509817_2508687

17. O-succinylhomoserine lyase (methanethiol), EC 2.5.1.48
   MTTL + O-Succinyl-L-homoserine → H+ + L-Methionine + Succinate  (cytosol)
   Genes: gnl_DSMZ_unitig_0_quiver_consensus_1877737_1876727 or gnl_DSMZ_unitig_0_quiver_consensus_2509817_2508687

18. S-Alkyl-L-cysteine alkylthiol-lyase (deaminating), EC 4.4.1.13, 4.4.1.6, 4.4.1.8
   H2O + H+ + S-Alkyl-L-cysteine → Pyruvate + NH3 + Alkyl thiol  (cytosol)
   Genes: gnl_DSMZ_unitig_0_quiver_consensus_1153011_1154315 or gnl_DSMZ_unitig_0_quiver_consensus_1877737_1876727 or gnl_DSMZ_unitig_0_quiver_consensus_2509802_2508678 or gnl_DSMZ_unitig_0_quiver_consensus_958988_957942

19. RS-CH2-CH(NH3+)COO- thiol-lyase (deaminating), EC 4.4.1.13, 4.4.1.6, 4.4.1.8
   H2O + H+ + S-Aryl-L-cysteine → Pyruvate + NH3 + RSH  (cytosol)
   Genes: gnl_DSMZ_unitig_0_quiver_consensus_1153011_1154315 or gnl_DSMZ_unitig_0_quiver_consensus_1877737_1876727 or gnl_DSMZ_unitig_0_quiver_consensus_2509802_2508678 or gnl_DSMZ_unitig_0_quiver_consensus_958988_957942

20. O-phosphorylhomoserine:selenocysteine Se-(3-amino-3-carboxypropyl)transferase, EC 2.5.1.48
   O-Phospho-L-homoserine + Selenocysteine → Phosphate + Selenocystathionine  (cytosol)
   Genes: gnl_DSMZ_unitig_0_quiver_consensus_1877737_1876727 or gnl_DSMZ_unitig_0_quiver_consensus_2509817_2508687

Genes: gnl_DSMZ_unitig_0_quiver_consensus_1153011_1154315, gnl_DSMZ_unitig_0_quiver_consensus_1877737_1876727, gnl_DSMZ_unitig_0_quiver_consensus_2509802_2508678, gnl_DSMZ_unitig_0_quiver_consensus_958988_957942, gnl_DSMZ_unitig_0_quiver_consensus_1622455_1626033, gnl_DSMZ_unitig_0_quiver_consensus_1167859_1168977, gnl_DSMZ_unitig_0_quiver_consensus_2509817_2508687